Cofactor and Prosthetic Group Biosynthesis in Nocardia farcinica
Subsystem of KBase model GCF_001182745.1, a genome-scale metabolic model of Nocardia farcinica. It holds 5 reactions and 12 genes.
The model file names no subsystems; reactions are grouped by the subsystem or pathway that their identifiers have in BiGG, VMH, KEGG or MetaCyc, so a group may be only a fragment of its pathway.

1. Biotin synthase, EC 2.8.1.6
   S-Adenosyl-L-methionine + S + Dethiobiotin => L-Methionine + H+ + BIOT + 5'-Deoxyadenosine  (cytosol)
   Genes: AMO33_RS11140

2. 2C-methyl-D-erythritol 2,4 cyclodiphosphate dehydratase
   NADH + H+ + 2-C-methyl-D-erythritol2-4-cyclodiphosphate => H2O + NAD + 1-Hydroxy-2-methyl-2-butenyl 4-diphosphate  (cytosol)
   Genes: AMO33_RS28150

3. S-adenosylmethione:2-demethylmenaquinone methyltransferase
   S-Adenosyl-L-methionine + 2-Demethylmenaquinone 8 => S-Adenosyl-homocysteine + H+ + Menaquinone 8  (cytosol)
   Genes: AMO33_RS10815

4. Cobalt-precorrin-2 C(20)-methyltransferase, EC 2.1.1.151
   S-Adenosyl-L-methionine + 2 H+ + Cobalt-precorrin 2 <=> S-Adenosyl-homocysteine + Cobalt-precorrin 3  (cytosol)
   Genes: AMO33_RS04470

5. thiazole phosphate synthesis
   ATP + L-Tyrosine + L-Cysteine + 1-deoxy-D-xylulose5-phosphate => H2O + CO2 + PPi + AMP + L-Alanine + 2 H+ + 4-Methyl-5--2-phosphoethyl-thiazole + 4-Hydroxy-benzylalcohol  (cytosol)
   Genes: AMO33_RS22020 and AMO33_RS24380 and AMO33_RS18790 and AMO33_RS26065 and AMO33_RS27400 and AMO33_RS07455 and AMO33_RS22025 and AMO33_RS19525

Genes: AMO33_RS11140, AMO33_RS28150, AMO33_RS10815, AMO33_RS22020, AMO33_RS24380, AMO33_RS18790, AMO33_RS26065, AMO33_RS27400, AMO33_RS07455, AMO33_RS22025, AMO33_RS19525, AMO33_RS04470